One subsystem of The Consensus Genome-Scale Metabolic Model of Yeast (hongzhonglu/digital_cell_course), a genome-scale metabolic model of Saccharomyces cerevisiae S288C: 23 reactions and 29 genes.

1. 5'-methylthioadenosine phosphorylase, EC 2.4.2.28
   5'-S-methyl-5'-thioadenosine + phosphate => adenine + S-methyl-5-thio-alpha-D-ribose 1-phosphate  (cytoplasm)
   Genes: MEU1
   Evidence: PMID 14506228
   KEGG R01402; MetaNetX MNXR101745

2. 5-methylthioribose-1-phosphate isomerase
   S-methyl-5-thio-alpha-D-ribose 1-phosphate <=> S-methyl-5-thio-D-ribulose 1-phosphate  (cytoplasm)
   Genes: MRI1
   Evidence: PMID 14506228
   KEGG R04420; MetaNetX MNXR101759

3. 5-methylthio-5-deoxy-D-ribulose 1-phosphate dehydratase
   S-methyl-5-thio-D-ribulose 1-phosphate => 5-(methylsulfanyl)-2,3-dioxopentyl phosphate + H2O  (cytoplasm)
   Genes: MDE1
   Evidence: PMID 14506228
   KEGG R07392; MetaNetX MNXR125830
   Note: MetaNetX ID curated (PR #220)

4. 2,3-diketo-5-methylthio-1-phosphopentane degradation reaction, EC 1.13.11.54, 3.1.3.77
   5-(methylsulfanyl)-2,3-dioxopentyl phosphate + 3 H2O => 4-methylthio-2-oxobutanoate + formate + 6 H+ + phosphate  (cytoplasm)
   Genes: UTR4 and ADI1
   Evidence: PMID 14506228

5. 2-keto-4-methylthiobutyrate transamination
   4-methylthio-2-oxobutanoate + L-glutamate => 2-oxoglutarate + L-methionine  (cytoplasm)
   Genes: BAT1 or BAT2 or ARO8 or ARO9
   Evidence: PMID 14506228
   KEGG R07396; MetaNetX MNXR95923

6. 2-aminobutanoate:2-oxoglutarate aminotransferase, EC 2.6.1.42
   2-oxobutanoate + L-glutamate <=> 2-oxoglutarate + 2-aminobutanoate  (cytoplasm)
   KEGG R10991; MetaNetX MNXR103594
   Note: added after the Biolog update (PR #149); 2-aminobutanoate_N Source

7. methionine adenosyltransferase, EC 2.5.1.6
   ATP + H2O + L-methionine => diphosphate + phosphate + S-adenosyl-L-methionine  (cytoplasm)
   Genes: SAM2 or SAM1
   Evidence: PMID 194884
   KEGG R00177; MetaNetX MNXR101407

8. diphthine synthase, EC 2.1.1.314
   2-(3-amino-3-carboxypropyl)-L-histidine + S-adenosyl-L-methionine => 2-[3-carboxy-3-(methylammonio)propyl]-L-histidine + H+ + S-adenosyl-L-homocysteine  (cytoplasm)
   Genes: DPH5
   Evidence: PMID 1508200
   KEGG R04481; MetaNetX MNXR108915

9. adenosylhomocysteinase, EC 3.3.1.1
   H2O + S-adenosyl-L-homocysteine => adenosine + L-homocysteine  (cytoplasm)
   Genes: SAH1
   Evidence: PMID 15556636
   KEGG R00192; MetaNetX MNXR95492

10. homocysteine S-methyltransferase, EC 2.1.1.10
   L-homocysteine + S-adenosyl-L-methionine => H+ + L-methionine + S-adenosyl-L-homocysteine  (cytoplasm)
   Genes: MHT1 or SAM4
   Evidence: PMID 11013242
   KEGG R00650; MetaNetX MNXR100577

11. L-methionine:oxidized-thioredoxin S-oxidoreductase, EC 1.8.4.14
   H2O + L-methionine + TRX1 disulphide <=> H+ + TRX1 + L-Methionine S-oxide  (cytoplasm)
   Genes: YKL069W
   KEGG R02025; MetaNetX MNXR101484
   Note: added after new annotation (PR #142) | model.S(601,3569) curated (PR #222)

12. N-Acyl-Aliphatic-L-Amino Acid Amidohydrolase, EC 3.5.1.14
   H2O + N(alpha)-acetyl-L-methionine <=> acetate + L-methionine  (cytoplasm)
   MetaNetX MNXR103709
   Note: added after the Biolog update (PR #149); N(alpha)-acetyl-L-methionine_S Source

13. methionine synthase, EC 2.1.1.14
   5-methyltetrahydrofolate + L-homocysteine => L-methionine + THF  (cytoplasm)
   Genes: MET6
   Evidence: PMID 16083849
   KEGG R00946; MetaNetX MNXR101481
   Note: model.S(601,584) curated (PR #222)

14. Iron sulfur cluster assembly protein 2, mitochondrial (Iron sulfur cluster scaffold protein 2)
   S-sulfanyl-[L-cysteine desulfurase] + [disordered-form [Fe-S] cluster scaffold protein] => S-sulfanyl-[cysteine desulfurase]-[disordered-form scaffold protein] complex  (mitochondrion)
   Genes: ISU2 or ISU1
   Note: added after new annotation (PR #142)

15. 3-Sulfino-L-alanine 4-carboxy-lyase, EC 3.13.1.-
   H2O + 3-sulfino-L-alanine => H+ + L-alanine + sulphite  (cytoplasm)
   KEGG R00863; MetaNetX MNXR123155
   Note: added after the Biolog update (PR #149); rhea:28278;3-sulfino-L-alanine_S Source | model.S(601,3735) curated (PR #222)

16. Amino-Acid N-Acetyltransferase
   CoA + H+ + N-acetyl-L-cysteine <=> acetyl-CoA + L-cysteine  (cytoplasm)
   MetaNetX MNXR103637
   Note: added after the Biolog update (PR #149); bigg:RE2223M;N-acetyl-L-cysteine_S Source

17. homoserine O-trans-acetylase, EC 2.3.1.31
   acetyl-CoA + L-homoserine => CoA + O-acetyl-L-homoserine  (cytoplasm)
   Genes: MET2
   Evidence: PMID 16232856
   KEGG R01776; MetaNetX MNXR100736

18. O-acetylhomoserine (thiol)-lyase, EC 2.5.1.47, 2.5.1.49
   hydrogen sulfide + O-acetyl-L-homoserine => acetate + L-homocysteine  (cytoplasm)
   Genes: MET17
   Evidence: PMID 15042590
   KEGG R01287; MetaNetX MNXR95631
   Note: model.S(601,655) curated (PR #222)

19. serine O-acetyltransferase
   acetyl-CoA + L-serine => CoA + O-acetyl-L-serine  (cytoplasm)
   Genes: ARD1 and NAT1 and NAT5
   Evidence: PMID 8335636
   KEGG R00586; MetaNetX MNXR104275

20. O-succinylhomoserine lyase (L-cysteine), EC 4.4.1.1
   L-cysteine + O-succinyl-L-homoserine <=> H+ + L-cystathionine + succinate  (cytoplasm)
   Genes: HSU1 or YML082W or CYS3
   Evidence: PMID 8511969
   KEGG R03260; MetaNetX MNXR104380

21. cystathionine b-lyase, EC 4.4.1.8
   H2O + L-cystathionine => ammonium + L-homocysteine + pyruvate  (cytoplasm)
   Genes: IRC7 or STR3
   Evidence: PMID 10922376
   KEGG R01286; MetaNetX MNXR96469

22. cystathionine g-lyase, EC 4.4.1.1
   H2O + L-cystathionine => 2-oxobutanoate + ammonium + L-cysteine  (cytoplasm)
   Genes: CYS3
   Evidence: PMID 1577698
   KEGG R01001; MetaNetX MNXR97012

23. L-cysteate bisulfite-lyase (deaminating), EC 4.4.1.25
   H2O + L-cysteate => ammonium + H+ + pyruvate + sulphite  (cytoplasm)
   KEGG R07634; MetaNetX MNXR111236
   Note: added after the Biolog update (PR #149); rhea:13441;L-cysteate_S Source | model.S(601,3772) curated (PR #222)

Subsystem: Cysteine and methionine metabolism